Tropane, piperidine and pyridine alkaloid biosynthesis in Acidovorax sp. KKS102
Subsystem of Path2Models BMID000000142105, a genome-scale metabolic model of Acidovorax sp. KKS102. It holds 2 reactions and 4 genes.
The model assigns no subsystems; reactions are grouped by the KEGG pathway of their KEGG reaction, so a group may be only a fragment of its pathway. Arrows are two-way because the pipeline did not curate directions.

1. L-Phenylalanine:2-oxoglutarate aminotransferase (MNXR32168_i), EC 2.6.1.1, 2.6.1.24, 2.6.1.42, 2.6.1.5, 2.6.1.57, 2.6.1.58, 2.6.1.60, 2.6.1.7, 2.6.1.9
   2-oxoglutarate + L-phenylalanine ⇌ keto-phenylpyruvate + L-glutamate  (intracellular)
   Genes: C380_11300 or C380_04415 or C380_15460 or C380_07090

2. L-phenylalanine:pyruvate aminotransferase (MNXR8072_i), EC 2.6.1.58
   pyruvate + L-phenylalanine ⇌ keto-phenylpyruvate + L-alanine zwitterion  (intracellular)
   Genes: C380_04415 or C380_07090 or C380_11300 or C380_15460